One subsystem of SRR9220393.asm1 (Gibbons-Lab/2021_microbiome_course_data), a genome-scale metabolic model of an organism or community that the file does not name: 228 reactions and 260 genes (part 2 of 2).
The model file names no subsystems; reactions are grouped by the subsystem or pathway that their identifiers have in BiGG, VMH, KEGG or MetaCyc, so a group may be only a fragment of its pathway.

- H+ [extracellular space] + Lipoate [extracellular space] → H+ [cytosol] + Lipoate [cytosol]. Lipoate transport via proton symport, encoded by k141_138_26.
- ATP [cytosol] + H2O [cytosol] + Laminaribiose [extracellular space] → ADP [cytosol] + H+ [cytosol] + Laminaribiose [cytosol] + Phosphate [cytosol]. Laminoribiose transport via ABC-transporter, encoded by (k141_249_44 and k141_92_10) or (k141_217_10 and k141_217_8 and k141_217_9).
- ATP [cytosol] + H2O [cytosol] + Lysine-glutamine-glycine tripeptide [extracellular space] → ADP [cytosol] + H+ [cytosol] + Lysine-glutamine-glycine tripeptide [cytosol] + Phosphate [cytosol]. Tripeptide transport, encoded by k141_210_62.
- H+ [extracellular space] + L-Lysine [cytosol] → H+ [cytosol] + L-Lysine [extracellular space]. L lysine transport out via proton antiport reversible, encoded by k141_115_1 or k141_81_56.
- ATP [cytosol] + H2O [cytosol] + Maltoheptaose [extracellular space] → ADP [cytosol] + H+ [cytosol] + Maltoheptaose [cytosol] + Phosphate [cytosol]. MALTHPabc, encoded by k141_217_8 and k141_249_64.
- ATP [cytosol] + H2O [cytosol] + Maltohexaose [extracellular space] → ADP [cytosol] + H+ [cytosol] + Maltohexaose [cytosol] + Phosphate [cytosol]. Maltohexaose transport via ABC system, encoded by k141_217_8 and k141_217_9 and k141_249_64.
- ATP [cytosol] + H2O [cytosol] + Maltotriose [extracellular space] → ADP [cytosol] + H+ [cytosol] + Maltotriose [cytosol] + Phosphate [cytosol]. Maltotriose transport via ABC system (EC 3.6.3), encoded by (k141_217_10 and k141_217_8) or (k141_217_10 and k141_217_8 and k141_217_9) or (k141_217_8 and k141_217_9 and k141_249_64).
- ATP [cytosol] + H2O [cytosol] + Maltose [extracellular space] → ADP [cytosol] + H+ [cytosol] + Maltose [cytosol] + Phosphate [cytosol]. Maltose transport via ABC system (EC 3.6.3.19), encoded by k141_130_109 or k141_217_8 or k141_249_64 or (k141_130_109 and k141_217_9) or (k141_217_10 and k141_217_8) or (k141_217_8 and k141_217_9) or (k141_217_8 and k141_249_64) or (k141_130_108 and k141_130_110 and k141_217_8) or (k141_217_10 and k141_217_8 and k141_217_9).
- Maltose [extracellular space] + Phosphoenolpyruvate [cytosol] → Maltose 6'-phosphate [cytosol] + Pyruvate [cytosol]. Maltose transport via PEP:Pyr PTS, encoded by (k141_214_40 and k141_239_14) or (k141_218_59 and k141_239_15) or (k141_199_44 and k141_210_76 and k141_239_14).
- H+ [extracellular space] + L-Malate [extracellular space] → H+ [cytosol] + L-Malate [cytosol]. L malate reversible transport via proton symport, encoded by k141_102_10 or k141_257_8 or k141_38_63.
- L-Malate [extracellular space] + Sodium [extracellular space] → L-Malate [cytosol] + Sodium [cytosol]. Namalate symporter, encoded by k141_102_10.
- L-Malate [extracellular space] + Sodium [extracellular space] → L-Malate [periplasm] + Sodium [periplasm]. Na+/malate symporter, encoded by k141_180_111.
- D-Mannose [extracellular space] + Phosphoenolpyruvate [cytosol] → D-Mannose 6-phosphate [cytosol] + Pyruvate [cytosol]. D-mannose transport via PEP:Pyr PTS, encoded by (k141_102_124 and k141_239_14) or (k141_102_125 and k141_239_14) or (k141_102_126 and k141_201_36) or (k141_102_126 and k141_239_14) or (k141_195_23 and k141_239_14) or (k141_200_3 and k141_4_55) or (k141_201_38 and k141_9_9) or (k141_122_11 and k141_4_55 and k141_68_19) or (k141_195_23 and k141_199_44 and k141_239_14) or (k141_9_7 and k141_9_8 and k141_9_9) or (k141_102_124 and k141_102_126 and k141_201_36 and k141_37_3) or (k141_201_35 and k141_37_2 and k141_9_7 and k141_9_8).
- ATP [cytosol] + H2O [cytosol] + Melibiose [extracellular space] → ADP [cytosol] + H+ [cytosol] + Melibiose [cytosol] + Phosphate [cytosol]. Melibiose transport via ABC system (import), encoded by k141_217_10 and k141_217_8 and k141_217_9.
- ATP [cytosol] + H2O [cytosol] + D-Methionine [extracellular space] → ADP [cytosol] + H+ [cytosol] + D-Methionine [cytosol] + Phosphate [cytosol]. D-methionine transport via ABC system, encoded by (k141_95_14 and k141_95_15) or (k141_101_122 and k141_102_218 and k141_102_219) or (k141_214_6 and k141_95_14 and k141_95_15) or (k141_95_13 and k141_95_14 and k141_95_15).
- ATP [cytosol] + H2O [cytosol] + L-Methionine Sulfoxide [extracellular space] → ADP [cytosol] + H+ [cytosol] + L-Methionine Sulfoxide [cytosol] + Phosphate [cytosol]. L-Methionine S-oxide transport via ABC system, encoded by k141_95_14 or (k141_95_13 and k141_95_14).
- ATP [cytosol] + H2O [cytosol] + L-methionine-R-sulfoxide [extracellular space] → ADP [cytosol] + H+ [cytosol] + L-methionine-R-sulfoxide [cytosol] + Phosphate [cytosol]. L-Methionine R-oxide transport via ABC system, encoded by k141_95_14 or (k141_95_13 and k141_95_14).
- ATP [cytosol] + H2O [cytosol] + L methionine R oxide [extracellular space] → ADP [cytosol] + H+ [cytosol] + L methionine R oxide [cytosol] + Phosphate [cytosol]. L methionine R oxide transport via ABC system, encoded by (k141_101_122 and k141_102_218 and k141_102_219) or (k141_95_13 and k141_95_14 and k141_95_15).
- ATP [cytosol] + H2O [cytosol] + L Methionine S oxide [extracellular space] → ADP [cytosol] + H+ [cytosol] + L Methionine S oxide [cytosol] + Phosphate [cytosol]. L methionine S oxide transport via ABC system, encoded by (k141_101_122 and k141_102_218 and k141_102_219) or (k141_95_13 and k141_95_14 and k141_95_15).
- ATP [cytosol] + H2O [cytosol] + L-Methionine [extracellular space] → ADP [cytosol] + H+ [cytosol] + L-Methionine [cytosol] + Phosphate [cytosol]. L-methionine transport via ABC system, encoded by k141_102_218 or k141_102_219 or k141_180_73 or k141_199_177 or k141_95_14 or (k141_95_13 and k141_95_14) or (k141_95_14 and k141_95_15) or (k141_101_122 and k141_102_218 and k141_102_219) or (k141_214_6 and k141_95_14 and k141_95_15) or (k141_95_13 and k141_95_14 and k141_95_15).
- D-Mannitol [extracellular space] + Phosphoenolpyruvate [cytosol] → D-Mannitol 1-phosphate [cytosol] + Pyruvate [cytosol]. Mannitol transport via PEP:Pyr PTS, encoded by (k141_130_164 and k141_231_5) or (k141_231_5 and k141_239_14) or (k141_130_164 and k141_231_5 and k141_239_14 and k141_256_2).
- ATP [cytosol] + H2O [cytosol] + Methanesulfonate [extracellular space] → ADP [cytosol] + H+ [cytosol] + Methanesulfonate [cytosol] + Phosphate [cytosol]. Methanesulfonate transport via ABC system, encoded by k141_14_26 and k141_197_21.
- 4 H+ [cytosol] + Sodium [cytosol] + NADH [cytosol] + Ubiquinone-8 [cytosol] → 3 H+ [periplasm] + Sodium [periplasm] + NAD+ [cytosol] + Ubiquinol-8 [cytosol]. NADH: quinone oxidoreductas, NQR-type, encoded by k141_210_65.
- 2 H+ [extracellular space] + Sodium [cytosol] → 2 H+ [cytosol] + Sodium [extracellular space]. Sodium proton antiporter (H:NA is 2), encoded by k141_101_90 or k141_130_13 or (k141_101_118 and k141_130_13).
- H+ [extracellular space] + Nitrate [extracellular space] → H+ [cytosol] + Nitrate [cytosol]. Nitrate transport in via proton symport, encoded by k141_124_35 or k141_39_12.
- H+ [periplasm] + Octadecanoate (n-C18:0) [periplasm] → H+ [cytosol] + Octadecanoate (n-C18:0) [cytosol]. Octadecanoate transport via proton symport, encoded by k141_140_14.
- H+ [periplasm] + Octadecenoate (n-C18:1) [periplasm] → H+ [cytosol] + Octadecenoate (n-C18:1) [cytosol]. Octadecenoate transport via proton symport, encoded by k141_140_14.
- H+ [extracellular space] + L-Phenylalanine [extracellular space] → H+ [cytosol] + L-Phenylalanine [cytosol]. L phenylalanine reversible transport via proton symport, encoded by k141_18_12 or k141_259_2.
- Pimelate [extracellular space] → Pimelate [cytosol]. PIMEtr, no gene assigned.
- ATP [cytosol] + H2O [cytosol] + Phosphate [extracellular space] → ADP [cytosol] + H+ [cytosol] + 2 Phosphate [cytosol]. Phosphate transport via ABC system (EC 3.6.3.27), encoded by k141_114_2 or k141_130_85 or k141_186_24 or k141_186_25 or k141_186_26 or (k141_180_72 and k141_186_26) or (k141_186_24 and k141_186_26) or (k141_186_25 and k141_186_26) or (k141_130_85 and k141_130_86 and k141_186_26) or (k141_130_86 and k141_186_24 and k141_186_26) or (k141_186_24 and k141_186_25 and k141_186_26).
- 3 Sodium [extracellular space] + Phosphate [extracellular space] → 3 Sodium [cytosol] + Phosphate [cytosol]. Phosphate transport in/out via three Na+ symporter, encoded by k141_247_2.
- ATP [cytosol] + H2O [cytosol] + Diphosphate [extracellular space] → ADP [cytosol] + H+ [cytosol] + Phosphate [cytosol] + Diphosphate [cytosol]. Diphosphate transport in via ABC system, encoded by k141_130_85 and k141_130_86 and k141_186_26.
- H+ [extracellular space] + Diphosphate [extracellular space] → H+ [cytosol] + Diphosphate [cytosol]. Diphosphate transporter,, encoded by k141_114_2.
- ATP [cytosol] + H2O [cytosol] + Proline-histidine-glutamine tripeptide [extracellular space] → ADP [cytosol] + H+ [cytosol] + Phosphate [cytosol] + Proline-histidine-glutamine tripeptide [cytosol]. Tripeptide Opp3 transport, encoded by k141_180_50 and k141_92_10 and k141_92_7 and k141_92_8 and k141_92_9.
- ATP [cytosol] + H2O [cytosol] + L-Proline [extracellular space] → ADP [cytosol] + H+ [cytosol] + Phosphate [cytosol] + L-Proline [cytosol]. L-proline transport via ABC system, encoded by k141_102_218 or k141_102_219 or k141_180_73 or k141_199_177 or k141_243_18 or k141_48_14 or (k141_48_13 and k141_48_14) or (k141_61_22 and k141_61_23).
- ATP [cytosol] + H2O [cytosol] + Putrescine [extracellular space] → ADP [cytosol] + H+ [cytosol] + Phosphate [cytosol] + Putrescine [cytosol]. Putrescine transport via ABC system (EC 3.6.3.31), encoded by k141_180_22 or k141_199_19 or k141_1_30 or (k141_199_19 and k141_199_21 and k141_199_22) or (k141_180_20 and k141_180_21 and k141_180_22 and k141_199_22) or (k141_180_21 and k141_199_19 and k141_199_21 and k141_199_22) or (k141_180_23 and k141_199_19 and k141_199_20 and k141_199_21).
- Agmatine [periplasm] + Putrescine [cytosol] ⇌ Agmatine [cytosol] + Putrescine [periplasm]. Agmatine/putrescine antiporter (periplasm), encoded by k141_43_6.
- H+ [extracellular space] + Riboflavin C17H20N4O6 [extracellular space] → H+ [cytosol] + Riboflavin C17H20N4O6 [cytosol]. Riboflavin transport in via proton symport, encoded by k141_198_9.
- ATP [cytosol] + H2O [cytosol] + L-Rhamnose [extracellular space] → ADP [cytosol] + H+ [cytosol] + Phosphate [cytosol] + L-Rhamnose [cytosol]. L-rhamnose transport (ATP-dependent), encoded by k141_213_10 and k141_213_9 and k141_92_8.
- Phosphoenolpyruvate [cytosol] + Salicin [extracellular space] → Pyruvate [cytosol] + Salicin 6-phosphate [cytosol]. Salicin transport via PEP:Pyr PTS, encoded by k141_239_14 or (k141_239_14 and k141_61_54).
- ATP [cytosol] + H2O [cytosol] + Serine-glutamine-glycine tripeptide [extracellular space] → ADP [cytosol] + H+ [cytosol] + Phosphate [cytosol] + Serine-glutamine-glycine tripeptide [cytosol]. Tripeptide transport, encoded by k141_210_62 or (k141_180_50 and k141_92_10 and k141_92_7 and k141_92_8 and k141_92_9).
- ATP [cytosol] + H2O [cytosol] + L-Serine [periplasm] → ADP [cytosol] + H+ [cytosol] + Phosphate [cytosol] + L-Serine [cytosol]. L-serine transport via ABC system (periplasm), encoded by k141_130_113 and k141_130_114 and k141_130_115.
- H+ [extracellular space] + L-Serine [extracellular space] → H+ [cytosol] + L-Serine [cytosol]. L serine reversible transport via proton symport, encoded by k141_18_12 or k141_193_24 or k141_218_80 or k141_81_31.
- H+ [extracellular space] + Shikimate [extracellular space] → H+ [cytosol] + Shikimate [cytosol]. SKMt2, encoded by k141_257_3.
- ATP [cytosol] + H2O [cytosol] + Iron bound extracellular staphyloferrin B [extracellular space] → ADP [cytosol] + Fe2+ [cytosol] + H+ [cytosol] + Phosphate [cytosol] + Staphyloferrin B [cytosol]. Siderophore Mediated Iron Acquisition: Staphyloferrin A transport via ABC, encoded by k141_176_38 and k141_176_40 and k141_50_50.
- Staphyloferrin B [cytosol] → Staphyloferrin B [extracellular space]. STFRNBt, no gene assigned.
- ATP [cytosol] + H2O [cytosol] + Iron bound extracellular staphyloferrin A [extracellular space] → ADP [cytosol] + Fe2+ [cytosol] + H+ [cytosol] + Phosphate [cytosol] + Staphyloferrin A [cytosol]. Siderophore Mediated Iron Acquisition: Staphyloferrin B transport via ABC, encoded by k141_176_40 and k141_83_4 and k141_83_5 and k141_83_6.
- ATP [cytosol] + H2O [cytosol] + Staphyloferrin A [cytosol] → ADP [cytosol] + H+ [cytosol] + Phosphate [cytosol] + Staphyloferrin A [extracellular space]. Siderophore Mediated Iron Acquisition: Staphyloferrin A export, encoded by k141_176_38 and k141_176_40 and k141_50_50.
- H+ [extracellular space] + Sulfate [extracellular space] → H+ [cytosol] + Sulfate [cytosol]. Sulfate transport in via proton symport, encoded by k141_90_11.
- ATP [cytosol] + H2O [cytosol] + Spermidine [extracellular space] → ADP [cytosol] + H+ [cytosol] + Phosphate [cytosol] + Spermidine [cytosol]. Spermidine transport via ABC system (EC 3.6.3.31), encoded by k141_199_19 or k141_199_21 or (k141_199_19 and k141_199_21 and k141_199_22) or (k141_180_20 and k141_180_21 and k141_180_22 and k141_199_22) or (k141_180_21 and k141_199_19 and k141_199_21 and k141_199_22) or (k141_180_23 and k141_199_19 and k141_199_20 and k141_199_21).
- ATP [cytosol] + H2O [cytosol] + Sucrose [periplasm] → ADP [cytosol] + H+ [cytosol] + Phosphate [cytosol] + Sucrose [cytosol]. Sucrose ABC transporter (periplasm), encoded by k141_217_9 and k141_249_64.
- Phosphoenolpyruvate [cytosol] + Sucrose [extracellular space] → Pyruvate [cytosol] + Sucrose 6-phosphate [cytosol]. Sucrose transport via PEP:Pyr PTS, encoded by k141_179_11 or k141_239_14 or (k141_179_11 and k141_239_14) or (k141_239_14 and k141_239_26).
- ATP [cytosol] + H2O [cytosol] + Sulfoacetate [extracellular space] → ADP [cytosol] + H+ [cytosol] + Phosphate [cytosol] + Sulfoacetate [cytosol]. Sulfoacetate transport via ABC system, encoded by k141_14_26 and k141_197_21.
- ATP [cytosol] + H2O [cytosol] + Sulfate [extracellular space] → ADP [cytosol] + H+ [cytosol] + Phosphate [cytosol] + Sulfate [cytosol]. Sulfate transport via ABC system (EC 3.6.3.25), encoded by k141_239_19 or (k141_180_117 and k141_180_118) or (k141_180_117 and k141_239_20) or (k141_180_118 and k141_259_45) or (k141_239_20 and k141_259_45) or (k141_239_19 and k141_239_20 and k141_239_21 and k141_4_19).
- Sulfur [extracellular space] ⇌ Sulfur [cytosol]. Sulfur diffusion, spontaneous (no gene).
- ATP [cytosol] + H2O [cytosol] + Taurine [extracellular space] → ADP [cytosol] + H+ [cytosol] + Phosphate [cytosol] + Taurine [cytosol]. Taurine transport via ABC system (EC 3.6.3.36), encoded by k141_197_20 or k141_197_21 or k141_197_22 or (k141_14_26 and k141_197_21) or (k141_14_25 and k141_14_26 and k141_14_28).
- H+ [extracellular space] + Thymidine [extracellular space] → H+ [cytosol] + Thymidine [cytosol]. Thymidine transport in via proton symport, encoded by k141_122_18 or k141_193_29 or k141_195_26.
- ATP [cytosol] + H2O [cytosol] + Thiamin [extracellular space] → ADP [cytosol] + H+ [cytosol] + Phosphate [cytosol] + Thiamin [cytosol]. Thiamine transport via ABC system, encoded by k141_180_62.
- H+ [extracellular space] + L-Threonine [extracellular space] → H+ [cytosol] + L-Threonine [cytosol]. L threonine reversible transport via proton symport, encoded by k141_18_12.
- ATP [cytosol] + H2O [cytosol] + Trehalose [extracellular space] → ADP [cytosol] + H+ [cytosol] + Phosphate [cytosol] + Trehalose [cytosol]. Trehalose  transport via ABC system, encoded by (k141_217_10 and k141_217_8) or (k141_217_8 and k141_249_64).
- Phosphoenolpyruvate [cytosol] + Trehalose [extracellular space] → Pyruvate [cytosol] + Alpha,alpha'-Trehalose 6-phosphate [cytosol]. Trehalose transport via PEP:Pyr PTS (EC 2.7.1.69), encoded by (k141_179_11 and k141_239_14) or (k141_199_44 and k141_210_76) or (k141_239_14 and k141_61_54).
- H+ [extracellular space] + L-Tryptophan [extracellular space] → H+ [cytosol] + L-Tryptophan [cytosol]. L tryptophan reversible transport via proton symport, encoded by k141_18_12 or k141_259_2.
- H+ [extracellular space] + Thiosulfate [extracellular space] → H+ [cytosol] + Thiosulfate [cytosol]. Thiosulfate permease, encoded by k141_174_78.
- ATP [cytosol] + H2O [cytosol] + Thiosulfate [extracellular space] → ADP [cytosol] + H+ [cytosol] + Phosphate [cytosol] + Thiosulfate [cytosol]. Thiosulfate transport via ABC system (EC 3.6.3.25), encoded by (k141_180_117 and k141_180_118) or (k141_180_117 and k141_239_20) or (k141_180_118 and k141_259_45) or (k141_239_20 and k141_259_45) or (k141_239_19 and k141_239_20 and k141_239_21 and k141_4_19).
- H+ [periplasm] + Tetradecanoate (n-C14:0) [periplasm] → H+ [cytosol] + Tetradecanoate (n-C14:0) [cytosol]. Tetradecanoate transport via proton symport, encoded by k141_140_13.
- H+ [extracellular space] + Tetracycline [cytosol] → H+ [cytosol] + Tetracycline [extracellular space]. Tetracyline/H+ Antiport, encoded by k141_199_93.
- H+ [extracellular space] + L-Tyrosine [extracellular space] → H+ [cytosol] + L-Tyrosine [cytosol]. L tyrosine reversible transport via proton symport, encoded by k141_18_12 or k141_259_2.
- H+ [extracellular space] + Urate [extracellular space] → H+ [cytosol] + Urate [cytosol]. Urate permease, encoded by k141_256_11.
- H+ [extracellular space] + Uracil [extracellular space] → H+ [cytosol] + Uracil [cytosol]. Uracil transport in via proton symport, encoded by k141_124_40 or k141_199_129 or k141_243_4 or k141_256_11.
- ATP [cytosol] + H2O [cytosol] + L-Valine [extracellular space] → ADP [cytosol] + H+ [cytosol] + Phosphate [cytosol] + L-Valine [cytosol]. L-valine transport via ABC system, encoded by k141_102_218 or k141_102_219 or k141_180_73 or k141_199_177 or (k141_130_113 and k141_130_114 and k141_130_115 and k141_130_116).
- H+ [extracellular space] + L-Valine [extracellular space] → H+ [cytosol] + L-Valine [cytosol]. L valine reversible transport via proton symport, encoded by k141_204_15.
- H+ [extracellular space] + Xanthine [extracellular space] → H+ [cytosol] + Xanthine [cytosol]. Xanthine transport in via proton symport, encoded by k141_115_38 or k141_124_40 or k141_199_129 or k141_256_11.
- ATP [cytosol] + H2O [cytosol] + Xylotriose [extracellular space] → ADP [cytosol] + H+ [cytosol] + Phosphate [cytosol] + Xylotriose [cytosol]. Xylotriose ABC transport, encoded by k141_249_44.
- ATP [cytosol] + H2O [cytosol] + Xylan (4 backbone units, 1 glcur side chain) [extracellular space] → ADP [cytosol] + H+ [cytosol] + Phosphate [cytosol] + Xylan (4 backbone units, 1 glcur side chain) [cytosol]. Oligo-xylan ABC transport, encoded by k141_249_44 or (k141_195_11 and k141_213_10 and k141_213_14 and k141_213_9 and k141_92_8).
- ATP [cytosol] + H2O [cytosol] + Xylobiose [extracellular space] → ADP [cytosol] + H+ [cytosol] + Phosphate [cytosol] + Xylobiose [cytosol]. Xylobiose ABC transport, encoded by k141_249_44.
- ATP [cytosol] + H2O [cytosol] + D-Xylose [extracellular space] → ADP [cytosol] + H+ [cytosol] + Phosphate [cytosol] + D-Xylose [cytosol]. D-xylose transport via ABC system, encoded by k141_249_44 or (k141_137_16 and k141_59_3) or (k141_195_11 and k141_213_10 and k141_213_14 and k141_213_9 and k141_92_8).
- H+ [extracellular space] + D-Xylose [extracellular space] → H+ [cytosol] + D-Xylose [cytosol]. D-xylose transport in via proton symport, encoded by k141_218_32 or k141_9_16.
- Folate [extracellular space] → Folate [cytosol]. Facilitated diffusion, encoded by k141_198_9.
- R Acetoin [extracellular space] + ATP [cytosol] + H2O [cytosol] → R Acetoin [cytosol] + ADP [cytosol] + H+ [cytosol] + Phosphate [cytosol]. Acetoin transport via ABC system, encoded by k141_199_28 or (k141_180_87 and k141_199_28).
- R Acetoin [cytosol] + ATP [cytosol] + H2O [cytosol] → R Acetoin [extracellular space] + ADP [cytosol] + H+ [cytosol] + Phosphate [cytosol]. Acetoin efflux  via ABC system, encoded by k141_180_87 and k141_199_28.
- L-Arginine [extracellular space] + L Ornithine [cytosol] ⇌ L-Arginine [cytosol] + L Ornithine [extracellular space]. Arginineornithine antiporter, encoded by k141_127_7.
- H+ [extracellular space] + L Ornithine [extracellular space] → H+ [cytosol] + L Ornithine [cytosol]. Ornithine transport in via proton symport, encoded by k141_127_7.
- Cadmium [cytosol] + H+ [extracellular space] + Potassium [extracellular space] → Cadmium [extracellular space] + H+ [cytosol] + Potassium [cytosol]. Cadminum transport out via antiport, encoded by k141_180_130.
- Potassium [extracellular space] ⇌ Potassium [cytosol]. Potassium transport via uniport (facilitated diffusion), encoded by k141_92_3.
- Potassium [cytosol] + Sodium [extracellular space] → Potassium [extracellular space] + Sodium [cytosol]. NAKtr, encoded by k141_244_2.
- ATP [cytosol] + H2O [cytosol] + Potassium [extracellular space] → ADP [cytosol] + H+ [cytosol] + Potassium [cytosol] + Phosphate [cytosol]. Potassium ABC transporter (EC 3.6.3.10, 3.6.3.12), encoded by k141_235_49 or k141_235_50 or (k141_235_49 and k141_235_50) or (k141_235_48 and k141_235_49 and k141_235_50).
- Potassium [cytosol] + Ammonium [extracellular space] → Potassium [extracellular space] + Ammonium [cytosol]. Ammonium transport out via K+ antiport, encoded by k141_219_10.
- H+ [extracellular space] + Potassium [extracellular space] + Zinc [cytosol] → H+ [cytosol] + Potassium [cytosol] + Zinc [extracellular space]. Zinc transport out via antiport, encoded by k141_180_130.
- ATP [cytosol] + H2O [cytosol] + Zinc [extracellular space] → ADP [cytosol] + H+ [cytosol] + Phosphate [cytosol] + Zinc [cytosol]. Zinc transport via ABC system (EC 3.6.3.5), encoded by k141_130_128 or k141_223_4 or (k141_102_166 and k141_102_167) or (k141_102_166 and k141_125_75) or (k141_102_166 and k141_223_6) or (k141_102_165 and k141_102_166 and k141_223_6) or (k141_104_2 and k141_130_136 and k141_130_137 and k141_130_138 and k141_130_139).
- ATP [cytosol] + Choline [extracellular space] + H2O [cytosol] → ADP [cytosol] + Choline [cytosol] + H+ [cytosol] + Phosphate [cytosol]. Choline transport via ABC system, encoded by k141_48_14 or (k141_48_13 and k141_48_14) or (k141_48_14 and k141_48_15 and k141_61_22).
- ATP [cytosol] + Choline [cytosol] + H2O [cytosol] → ADP [cytosol] + Choline [extracellular space] + H+ [cytosol] + Phosphate [cytosol]. T00114b, encoded by k141_48_14.
- Co2+ [cytosol] ⇌ Co2+ [extracellular space]. Cobalt (Co+2) transport via diffusion (extracellular to cytoplasm), encoded by k141_4_16 or k141_81_50.
- ATP [cytosol] + Co2+ [extracellular space] + H2O [cytosol] → ADP [cytosol] + Co2+ [cytosol] + H+ [cytosol] + Phosphate [cytosol]. Cobalt transport via ABC system, encoded by k141_101_21 or k141_180_62 or (k141_198_9 and k141_208_10) or (k141_104_2 and k141_130_136 and k141_130_137 and k141_130_138 and k141_130_139).
- ATP [cytosol] + Copper [extracellular space] + H2O [cytosol] → ADP [cytosol] + Copper [cytosol] + H+ [cytosol] + Phosphate [cytosol]. Copper transport via ABC system (EC 3.6.3.4), encoded by k141_243_33.
- ATP [cytosol] + Copper [cytosol] + H2O [cytosol] → ADP [cytosol] + Copper [extracellular space] + H+ [cytosol] + Phosphate [cytosol]. Copper export via ATPase (EC 3.6.3.4), encoded by k141_243_33.
- L-Lactate [extracellular space] ⇌ L-Lactate [cytosol]. LACLt2, encoded by k141_256_60.
- H+ [extracellular space] + L-Lactate [cytosol] → H+ [cytosol] + L-Lactate [extracellular space]. L LACt3, encoded by k141_77_19.
- 2 H+ [extracellular space] + L-Lactate [cytosol] + L-Malate [extracellular space] + Sodium [cytosol] → 2 H+ [cytosol] + L-Lactate [extracellular space] + L-Malate [cytosol] + Sodium [extracellular space]. Malate HNa lactate antiporter, encoded by k141_101_118.
- ATP [cytosol] + H2O [cytosol] + Magnesium [extracellular space] → ADP [cytosol] + H+ [cytosol] + Magnesium [cytosol] + Phosphate [cytosol]. Magnesium transport via ABC system (EC 3.6.3.2), encoded by k141_179_9.
- Magnesium [cytosol] ⇌ Magnesium [extracellular space]. Magnesium transport in/out via permease (no H+), encoded by k141_128_12 or k141_4_16 or k141_81_50.
- ATP [cytosol] + H2O [cytosol] + Manganese [extracellular space] → ADP [cytosol] + H+ [cytosol] + Manganese [cytosol] + Phosphate [cytosol]. Manganese transport via ABC system (EC 3.6.3.35), encoded by k141_223_4 or k141_74_14 or (k141_223_4 and k141_223_5) or (k141_102_166 and k141_223_3 and k141_223_5) or (k141_180_122 and k141_223_3 and k141_223_6).
- ATP [cytosol] + H2O [cytosol] + Manganese [cytosol] → ADP [cytosol] + H+ [cytosol] + Manganese [extracellular space] + Phosphate [cytosol]. T0034b (EC 3.6.3.35), encoded by k141_102_167.
- H+ [extracellular space] + Manganese [extracellular space] → H+ [cytosol] + Manganese [cytosol]. Manganese transport in via proton symport, encoded by k141_122_16.
- 2 H+ [extracellular space] + Manganese [cytosol] → 2 H+ [cytosol] + Manganese [extracellular space]. Mn2t, encoded by k141_122_16.
- ATP [cytosol] + H2O [cytosol] + Molybdate [extracellular space] → ADP [cytosol] + H+ [cytosol] + Molybdate [cytosol] + Phosphate [cytosol]. Molybdate transport via ABC system (EC 3.6.3.29), encoded by k141_180_117 or k141_180_118 or (k141_102_18 and k141_180_118) or (k141_180_117 and k141_180_118) or (k141_180_117 and k141_239_20) or (k141_180_118 and k141_180_119) or (k141_180_118 and k141_259_45) or (k141_239_20 and k141_259_45) or (k141_180_117 and k141_180_118 and k141_180_119).
- ATP [cytosol] + H2O [cytosol] + Molybdate [cytosol] → ADP [cytosol] + H+ [cytosol] + Molybdate [extracellular space] + Phosphate [cytosol]. T06232b (EC 3.6.3.29), encoded by k141_102_18 and k141_180_118.
- ATP [cytosol] + H2O [cytosol] + Nickel [extracellular space] → ADP [cytosol] + H+ [cytosol] + Nickel [cytosol] + Phosphate [cytosol]. Nickel transport via ABC system (EC 3.6.3.24), encoded by k141_95_15 or (k141_130_138 and k141_195_11 and k141_249_45) or (k141_130_136 and k141_130_138 and k141_130_139 and k141_180_48) or (k141_104_2 and k141_130_136 and k141_130_137 and k141_130_138 and k141_130_139).
- Nickel [cytosol] ⇌ Nickel [extracellular space]. Nickel transport in/out via permease(noH+), encoded by k141_81_50.
- H+ [extracellular space] + Nitrite [extracellular space] → H+ [cytosol] + Nitrite [cytosol]. Nitrite transport in via proton symport, reversible, encoded by k141_124_35 or k141_130_30 or k141_39_12.
- H+ [extracellular space] + Nitrite [cytosol] → H+ [cytosol] + Nitrite [extracellular space]. Nitrite transport out via proton antiport, encoded by k141_130_30.
- ATP [cytosol] + H2O [cytosol] + D-Ribose [extracellular space] → ADP [cytosol] + H+ [cytosol] + Phosphate [cytosol] + D-Ribose [cytosol]. D-ribose transport via ABC system (EC 3.6.3.17), encoded by k141_130_109 or (k141_217_8 and k141_249_64) or (k141_59_3 and k141_59_4) or (k141_130_108 and k141_130_110 and k141_217_8) or (k141_137_16 and k141_213_38 and k141_77_4) or (k141_59_3 and k141_59_4 and k141_59_5) or (k141_59_2 and k141_59_3 and k141_59_4 and k141_59_5).
- ATP [cytosol] + H2O [cytosol] + D-Ribose [cytosol] → ADP [cytosol] + H+ [cytosol] + Phosphate [cytosol] + D-Ribose [extracellular space]. D ribose transport out via ABC system, encoded by k141_59_2 and k141_59_3 and k141_59_4 and k141_59_5.

Subsystem: Transport